One subsystem of 352_or_mb1_mdr_rdr_dp_mb2_lib_bz_fix (JorgeAEP/JorgeEspejel_MasterThesis), a genome-scale metabolic model of an organism or community that the file does not name: 7 reactions and 5 genes.
The model file names no subsystems; reactions are grouped by the subsystem or pathway that their identifiers have in BiGG, VMH, KEGG or MetaCyc, so a group may be only a fragment of its pathway.

1. Fatty acid  CoA ligase  hexadecanoate, EC 6.2.1.3
   ATP + CoA + Hexadecanoate (n-C16:0) → AMP + Palmitoyl-CoA (n-C16:0CoA) + Diphosphate  (cytosol)
   Genes: HDIOOA_01423 or HDIOOA_02354 or HDIOOA_03432 or HDIOOA_03871 or HDIOOA_04849

2. Fatty acid  CoA ligase  hexadecenoate
   ATP + CoA + Hexadecenoate (n-C16:1) → AMP + Hexadecenoyl-CoA (n-C16:1CoA) + Diphosphate  (cytosol)
   Genes: HDIOOA_01423 or HDIOOA_02354 or HDIOOA_03432 or HDIOOA_03871 or HDIOOA_04849

3. Fatty acid  CoA ligase  octadecanoate, EC 6.2.1.3
   ATP + CoA + Octadecanoate (n-C18:0) → AMP + Diphosphate + Stearoyl-CoA (n-C18:0CoA)  (cytosol)
   Genes: HDIOOA_02354 or HDIOOA_03432 or HDIOOA_03871

4. Fatty acid  CoA ligase  octadecenoate
   ATP + CoA + Octadecenoate (n-C18:1) → AMP + Octadecenoyl-CoA (n-C18:1CoA) + Diphosphate  (cytosol)
   Genes: HDIOOA_01423 or HDIOOA_02354 or HDIOOA_03432 or HDIOOA_03871 or HDIOOA_04849

5. Fatty-acid--CoA ligase
   ATP + CoA + Vaccenic acid → AMP + Diphosphate + Vaccenyl coenzyme A  (cytosol)
   Genes: HDIOOA_02354 or HDIOOA_03432 or HDIOOA_03871

6. Linoleic acid:CoA ligase (AMP-forming), EC 6.2.1.3
   ATP + CoA + Linoleic acid (all cis C18:2) n-6 → AMP + Linoleic coenzyme A + Diphosphate  (cytosol)
   Genes: HDIOOA_02354 or HDIOOA_03432 or HDIOOA_03871

7. Fatty-acid--CoA ligase (octanoate), EC 6.2.1.3
   ATP + CoA + Octanoate (n-C8:0) → AMP + Octanoyl-CoA (n-C8:0CoA) + Diphosphate  (cytosol)
   Genes: HDIOOA_02354 or HDIOOA_03432

Genes: HDIOOA_01423, HDIOOA_02354, HDIOOA_03432, HDIOOA_03871, HDIOOA_04849

Subsystem: Fatty acid activation